One subsystem of output_pathwaytools_ec042 (PaulineGHG/aucomana), a genome-scale metabolic model of an organism or community that the file does not name: 4 reactions and 5 genes.

1. ureidoglycolate dehydrogenase
   (S)-ureidoglycolate + NAD(P)+ => N-carbamoyl-2-oxoglycine + NAD(P)H + H+  (cytosol)
   Genes: EC042_0560

2. carbamate kinase
   carbamate + ATP <=> carbamoyl phosphate + ADP  (cytosol)
   Genes: (EC042_0035) or (EC042_0564) or (EC042_3085) or (EC042_0034)

3. cyanase
   carbamate + 2 H+ => CO2 + ammonium  (cytosol)

4. ureidoglycolate dehydrogenase
   (S)-ureidoglycolate + NAD+ => N-carbamoyl-2-oxoglycine + NADH + H+  (cytosol)
   Genes: EC042_0560

Genes: EC042_0560, EC042_0035, EC042_0564, EC042_3085, EC042_0034

Subsystem: allantoin degradation IV (anaerobic)